One subsystem of 28116.7 (emmamglass/PATHGENN), a genome-scale metabolic model of Bacteroides ovatus: 20 reactions and 3 genes.
The model file names no subsystems; reactions are grouped by the subsystem or pathway that their identifiers have in BiGG, VMH, KEGG or MetaCyc, so a group may be only a fragment of its pathway.
Identifiers like bfr:BF1290 are KEGG genes, often of other species, which seem to stand in for this genome's matching genes.

- Chloral hydrate + NADH + H+ ⇌ Trichloroethanol + H2O + NAD in the cytosol. Trichloroethanol:NAD+ oxidoreductase (EC 1.1.1.1), encoded by bfr:BF1290.
- 2,3-Epoxyaflatoxin B1 + GSH ⇌ Aflatoxin B1exo-8,9-epoxide-GSH in the cytosol. glutathione-S-transferase (EC 2.5.1.18), encoded by ges:VT84_03795 or mrm:A7982_02346.
- 2,2-Dichlorooxirane + GSH ⇌ 2-(S-Glutathionyl)acetyl chloride + Cl- + H+ in the cytosol. 1,1-Dichloroethylene-Epoxide:Glutathione S-(Chloroepoxyethyl)Transferase [2-(S-Glutathionyl)Acetyl-Chloride-Forming] (EC 2.5.1.18), encoded by ges:VT84_03795 or mrm:A7982_02346.
- TCE + GSH ⇌ DCVG + H+ + Cl- in the cytosol. Trichloroethene:Glutathione S-(1,2-Dichlorovinyl)Transferase (EC 2.5.1.18), encoded by ges:VT84_03795 or mrm:A7982_02346.
- GSH + 2-(S-Glutathionyl)acetyl chloride ⇌ 2-(S-Glutathionyl)acetyl glutathione + H+ + Cl- in the cytosol. 2-(S-Glutathionyl)Acetyl-Chloride:Glutathione 2-(S-Glutathionyl)Acetyltransferase (EC 2.5.1.18), encoded by ges:VT84_03795 or mrm:A7982_02346.
- Chloroacetyl chloride + GSH ⇌ S-(2-Chloroacetyl)glutathione + H+ + Cl- in the cytosol. Chloroacetyl-Chloride:Glutathione S-Chloroacetyltransferase (EC 2.5.1.18), encoded by ges:VT84_03795 or mrm:A7982_02346.
- 1-Nitronaphthalene-5,6-oxide + GSH ⇌ 1-Nitro-5-hydroxy-6-glutathionyl-5,6-dihydronaphthalene in the cytosol. 1-Nitro-5-Hydroxy-6-Glutathionyl-5,6-Dihydronaphthalene Glutathione-Lyase (Epoxide-Forming) (EC 2.5.1.18), encoded by ges:VT84_03795 or mrm:A7982_02346.
- 1-Nitronaphthalene-7,8-oxide + GSH ⇌ 1-Nitro-7-hydroxy-8-glutathionyl-7,8-dihydronaphthalene in the cytosol. 1-Nitro-7-Hydroxy-8-Glutathionyl-7,8-Dihydronaphthalene Glutathione-Lyase (Epoxide-Forming) (EC 2.5.1.18), encoded by ges:VT84_03795 or mrm:A7982_02346.
- Bromobenzene-2,3-oxide + GSH ⇌ 2,3-Dihydro-2-S-glutathionyl-3-hydroxy bromobenzene in the cytosol. 2,3-Dihydro-2-S-Glutathionyl-3-Hydroxy Bromobenzene Glutathione-Lyase (Epoxide-Forming) (EC 2.5.1.18), encoded by ges:VT84_03795 or mrm:A7982_02346.
- Benzo[a]pyrene-cis-7,8-dihydrodiol + GSH ⇌ 7,8-Dihydro-7-hydroxy-8-S-glutathionyl-benzo[a]pyrene + H2O in the cytosol. 7,8-dihydro-7-hydroxy-8-S-glutathionyl-benzo[a]pyrene hydrolase (EC 2.5.1.18), encoded by ges:VT84_03795 or mrm:A7982_02346.
- (1S,2R)-Naphthalene epoxide + GSH ⇌ (1S)-Hydroxy-(2S)-glutathionyl-1,2-dihydronaphthalene in the cytosol. (1S)-Hydroxy-(2S)-Glutathionyl-1,2-Dihydronaphthalene Glutathione-Lyase (Epoxide-Forming) (EC 2.5.1.18), encoded by ges:VT84_03795 or mrm:A7982_02346.
- 2,2-Dichloroacetaldehyde + GSH ⇌ S-(2,2-Dichloro-1-hydroxy)ethyl glutathione in the cytosol. S-(2,2-Dichloro-1-Hydroxy)Ethyl-Glutathione 2,2-Dichloroacetaldehyde-Lyase (Glutathione-Forming) (EC 2.5.1.18), encoded by ges:VT84_03795 or mrm:A7982_02346.
- Benzo[a]pyrene-4,5-oxide + GSH ⇌ 4,5-Dihydro-4-hydroxy-5-S-glutathionyl-benzo[a]pyrene in the cytosol. 4,5-Dihydro-4-Hydroxy-5-S-Glutathionyl-Benzo[A]Pyrene Glutathione-Lyase (Epoxide-Forming) (EC 2.5.1.18), encoded by ges:VT84_03795 or mrm:A7982_02346.
- 2-Bromoacetaldehyde + GSH ⇌ HBr + S-(Formylmethyl)glutathione + H+ in the cytosol. 2-Bromoacetaldehyde:Glutathione S-(Formylmethyl)Transferase (EC 2.5.1.18), encoded by ges:VT84_03795 or mrm:A7982_02346.
- 1,2-Dibromoethane + GSH ⇌ Glutathione episulfonium ion + H+ + 2 HBr in the cytosol. 1,2-Dibromoethane:Glutathione Ethylenetransferase (EC 2.5.1.18), encoded by ges:VT84_03795 or mrm:A7982_02346.
- GSH + (1S,2R)-Naphthalene epoxide ⇌ (1R)-Glutathionyl-(2R)-hydroxy-1,2-dihydronaphthalene in the cytosol. (1R)-Glutathionyl-(2R)-Hydroxy-1,2-Dihydronaphthalene Glutathione-Lyase (Epoxide-Forming) (EC 2.5.1.18), encoded by ges:VT84_03795 or mrm:A7982_02346.
- Bromobenzene-3,4-oxide + GSH ⇌ 3,4-Dihydro-3-hydroxy-4-S-glutathionyl bromobenzene in the cytosol. 3,4-Dihydro-3-Hydroxy-4-S-Glutathionyl Bromobenzene Glutathione-Lyase (Epoxide-Forming) (EC 2.5.1.18), encoded by ges:VT84_03795 or mrm:A7982_02346.
- GSH + 1-Nitronaphthalene-5,6-oxide ⇌ 1-Nitro-5-glutathionyl-6-hydroxy-5,6-dihydronaphthalene in the cytosol. 1-Nitro-5-Glutathionyl-6-Hydroxy-5,6-Dihydronaphthalene Glutathione-Lyase (Epoxide-Forming) (EC 2.5.1.18), encoded by ges:VT84_03795 or mrm:A7982_02346.
- (1R,2S)-Naphthalene epoxide + GSH ⇌ (1R)-Hydroxy-(2R)-glutathionyl-1,2-dihydronaphthalene in the cytosol. (1R)-Hydroxy-(2R)-Glutathionyl-1,2-Dihydronaphthalene Glutathione-Lyase (Epoxide-Forming) (EC 2.5.1.18), encoded by ges:VT84_03795 or mrm:A7982_02346.
- GSH + 1-Nitronaphthalene-7,8-oxide ⇌ 1-Nitro-7-glutathionyl-8-hydroxy-7,8-dihydronaphthalene in the cytosol. 1-Nitro-7-Glutathionyl-8-Hydroxy-7,8-Dihydronaphthalene Glutathione-Lyase (Epoxide-Forming) (EC 2.5.1.18), encoded by ges:VT84_03795 or mrm:A7982_02346.

Genes: bfr:BF1290, ges:VT84_03795, mrm:A7982_02346

Subsystem: Metabolism of xenobiotics by cytochrome P450